Exchange and demand reactions in Helicobacter pylori oki154
Subsystem of 1382923.3 (emmamglass/PATHGENN), a genome-scale metabolic model of Helicobacter pylori oki154. It holds 43 reactions.

Boundary reactions, extracellular, both ways: L-Proline; Nicotinamide; Na+; Riboflavin; Cl-; Mg; L-Methionine; K+; Mn2+; Phosphate; Cytosine; L-Threonine; PAN; L-Leucine; L-Tyrosine; Folate; HYXN; L-Histidine; L-Cysteine; Ca2+; L-Lysine; Co2+; L-Tryptophan; L-Valine; Fe2+; L-Arginine; Pyridoxol; BIOT; L-Isoleucine; L-Alanine; L-Asparagine; L-Aspartate; L-Glutamine; L-Glutamate; Glycine; L-Phenylalanine; L-Serine; D-Glucose.

Boundary reactions, cytosol, both ways: H2S2O3; 2-Oxoglutarate; N2; H2CO3.

Boundary reactions, cytosol, leaves the system: Biomass.